One subsystem of AGORA 1.03 Rhodococcus equi ATCC 33707, a genome-scale metabolic model of Rhodococcus equi ATCC 33707: 5 reactions and 11 genes.

reaction | equation | compartment | EC | gene rule | PMID
Cytochrome Cbb3 oxidase (Ubiquinol) | 4 H+ [cytosol] + 0.5 O2 [cytosol] + Ubiquinol-8 [cytosol] => H2O [cytosol] + 4 H+ [extracellular space] + Ubiquinone-8 [cytosol] | several | - | (525370.3.peg.1373 or 525370.3.peg.3261 or 525370.3.peg.3483) and 525370.3.peg.4322 and 525370.3.peg.4328 | -
cytochrome-c oxidase (2 protons) | 2 Ferrocytochrome C + 2 H+ + 0.5 O2 => 2 Ferricytochrome c + H2O | cytosol | - | ((g.26854.CDS.4676)) or ((g.26854.CDS.3049 or g.26854.CDS.1517 or g.26854.CDS.3642)) or ((g.26854.CDS.4634)) | -
cytochrome-c oxidase (H+/e- = 2) | 2 Ferrocytochrome C [cytosol] + 6 H+ [cytosol] + 0.5 O2 [cytosol] => 2 Ferricytochrome c [cytosol] + H2O [cytosol] + 4 H+ [extracellular space] | several | 1.9.3.1 | (g.26854.CDS.4634) and (g.26854.CDS.1517 or g.26854.CDS.3642 or g.26854.CDS.3049) and (g.26854.CDS.4676) | -
Cytochrome oxidase, proton pump (Menaquinol) | 4 H+ [cytosol] + Menaquinol 8 [cytosol] + 0.5 O2 [cytosol] => H2O [cytosol] + 4 H+ [extracellular space] + Menaquinone 8 [cytosol] | several | - | (525370.3.peg.1373 or 525370.3.peg.3261 or 525370.3.peg.3483) and 525370.3.peg.4322 and 525370.3.peg.4328 | -
Inorganic Diphosphatase | H2O + Diphosphate => H+ + 2 phosphate | cytosol | 3.6.1.1 | g.26854.CDS.2216 | -

Subsystem: Oxidative phosphorylation